A KEGG organism pathway
Organism: Burkholderia mallei NCTC 10229 (Prokaryotes > Bacteria > Betaproteobacteria > Burkholderia)
Projected from a reference pathway through KEGG orthologs, so not all of it need apply to this organism.

## Reactions
* epsilon-Caprolactone => 6-Hydroxyhexanoic acid. epsilon-Caprolactone + H2O <=> 6-Hydroxyhexanoic acid (R03751, EC 3.1.1.17, 3.1.1.83). Catalysed by gluconolactonase: BMA10229_1470, BMA10229_1473; epsilon-lactone hydrolase: BMA10229_A2303.
* 5-Carboxy-2-pentenoyl-CoA => (3S)-3-Hydroxyadipyl-CoA. 5-Carboxy-2-pentenoyl-CoA + H2O <=> (3S)-3-Hydroxyadipyl-CoA (R06942, EC 4.2.1.17). Catalysed by enoyl-CoA hydratase: BMA10229_0930; 3-hydroxyacyl-CoA dehydrogenase / enoyl-CoA hydratase / 3-hydroxybutyryl-CoA epimerase: BMA10229_A1822.
* (3S)-3-Hydroxyadipyl-CoA => 3-Oxoadipyl-CoA. (3S)-3-Hydroxyadipyl-CoA + NAD+ <=> 3-Oxoadipyl-CoA + NADH + H+ (R06941, EC 1.1.1.35). Catalysed by 3-hydroxyacyl-CoA dehydrogenase / enoyl-CoA hydratase / 3-hydroxybutyryl-CoA epimerase: BMA10229_A1822.
* Cyclohexyl isocyanide => N-Cyclohexylformamide. N-Cyclohexylformamide <=> Cyclohexyl isocyanide + H2O (R05771, EC 4.2.1.103). Catalysed by cyclohexyl-isocyanide hydratase: BMA10229_1610.
* Cyclohexane => Cyclohexanol. Cyclohexane + Oxygen + NADH + H+ <=> Cyclohexanol + NAD+ + H2O (R06945, EC 1.14.15.3). Catalysed by alkane 1-monooxygenase: alkB (BMA10229_A2910).

This pathway is Caprolactam degradation - Burkholderia mallei NCTC 10229.
KEGG pathway bml00930
Class: Metabolism > Xenobiotics biodegradation and metabolism
